One subsystem of AGORA 1.03 Kandleria vitulina DSM 20405, a genome-scale metabolic model of Kandleria vitulina DSM 20405: 21 reactions and 12 genes.

1. 4-amino-4-deoxychorismate synthase, EC 2.6.1.85
   chorismate + L-glutamine → 4-amino-4-deoxychorismate + L-glutamate(1-)  (cytosol)
   Genes: g.241318.CDS.1511

2. dihydrofolate synthase, EC 6.3.2.12, 6.3.2.17
   ATP + Dihydropteroate + L-glutamate(1-) → ADP + 7,8-Dihydrofolate + H+ + phosphate  (cytosol)
   Genes: (g.241318.CDS.1516 or g.241318.CDS.741) and (g.241318.CDS.1516 or g.241318.CDS.741)

3. dihydrofolate reductase
   7,8-Dihydrofolate + NADP+ ⇌ Folate + NADPH  (cytosol)
   Genes: g.241318.CDS.542

4. Dihydrofolate Reductase, EC 1.5.1.3
   7,8-Dihydrofolate + H+ + NADPH ⇌ NADP+ + 5,6,7,8-Tetrahydrofolate  (cytosol)
   Genes: g.241318.CDS.542

5. TetrahydrofolateL-glutamate gamma-ligase (ADP-forming), EC 6.3.2.17
   ATP + L-glutamate(1-) + 5,6,7,8-Tetrahydrofolate → ADP + H+ + phosphate + Tetrahydrofolyl-[Glu](2)  (cytosol)
   Genes: (g.241318.CDS.1516 or g.241318.CDS.741) and (g.241318.CDS.741 or g.241318.CDS.1516)

6. Formate-Tetrahydrofolate Ligase
   ATP + Formate + 5,6,7,8-Tetrahydrofolate → 10-Formyltetrahydrofolate + ADP + phosphate  (cytosol)
   Genes: g.241318.CDS.29

7. Folylpolyglutamate Synthetase (10Fthf)
   10-Formyltetrahydrofolate + ATP + 4 L-glutamate(1-) → 10-formyltetrahydrofolate-[Glu](5) + ADP + 3 H2O + H+ + phosphate  (cytosol)
   Genes: (g.241318.CDS.741 or g.241318.CDS.1516) and (g.241318.CDS.1516 or g.241318.CDS.741)

8. Methenyltetrahydrofolate Cyclohydrolase, EC 1.5.1.15, 3.5.4.9
   H2O + 5,10-Methenyltetrahydrofolate ⇌ 10-Formyltetrahydrofolate + H+  (cytosol)
   Genes: g.241318.CDS.29 or (g.241318.CDS.1677 and g.241318.CDS.1677)

9. Glutamate formiminotransferase (EC 2.1.2.5) @ Glutamate formyltransferase
   5-Formiminotetrahydrofolate + L-glutamate(1-) ⇌ N-Formimidoyl-L-glutamate + H+ + 5,6,7,8-Tetrahydrofolate  (cytosol)
   Genes: g.241318.CDS.1446

10. Glycine Cleavage System, EC 1.4.4.2, 1.8.1.4, 2.1.2.10
   Glycine + NAD+ + 5,6,7,8-Tetrahydrofolate → CO2 + 5,10-Methylenetetrahydrofolate + NADH + Ammonium  (cytosol)
   Genes: g.241318.CDS.233

11. methylenetetrahydrofolate reductase NADPH2
   5-Methyltetrahydrofolate + NADP+ ⇌ 2 H+ + 5,10-Methylenetetrahydrofolate + NADPH  (cytosol)
   Genes: g.241318.CDS.413

12. Methylenetetrahydrofolate Dehydrogenase (NADP), EC 1.5.1.5
   5,10-Methylenetetrahydrofolate + NADP+ ⇌ 5,10-Methenyltetrahydrofolate + NADPH  (cytosol)
   Genes: g.241318.CDS.1677 and g.241318.CDS.1677

13. aminomethyltransferase
   5-formyltetrahydrofolate(2-) + H+ ⇌ H2O + 5,10-Methenyltetrahydrofolate  (cytosol)
   Genes: g.241318.CDS.233

14. Methylenetetrahydrofolate Dehydrogenase (NAD), EC 1.5.1.15
   5,10-Methylenetetrahydrofolate + NAD+ ⇌ 5,10-Methenyltetrahydrofolate + NADH  (cytosol)

15. 5-Methyltetrahydrofolate:NAD+ Oxidoreductase / Ec:1.5.1.20
   5-Methyltetrahydrofolate + NAD+ ⇌ 2 H+ + 5,10-Methylenetetrahydrofolate + NADH  (cytosol)
   Genes: g.241318.CDS.413

16. Meso-diaminopimelate D-dehydrogenase
   meso-2,6-Diaminoheptanedioate + H2O + NADP+ ⇌ H+ + L-2-Amino-6-oxopimelate + NADPH + Ammonium  (cytosol)
   Genes: g.241318.CDS.1239

17. 5-Formethyltetrahydrofolate Cyclo-Ligase, EC 6.3.3.2
   5-formyltetrahydrofolate(2-) + ATP → ADP + 5,10-Methenyltetrahydrofolate + phosphate  (cytosol)
   Genes: g.241318.CDS.1888

18. GTP 7, 8-8, 9-Dihydrolase, EC 3.5.4.16
   GTP + H2O → Formamidopyrimidine nucleoside triphosphate  (cytosol)
   Genes: g.241318.CDS.1197

19. Formamidopyrimidine Nucleoside Triphosphate 7, 8-8, 9-Dihydrolase, EC 3.5.4.16
   Formamidopyrimidine nucleoside triphosphate + H2O → 2,5-Diaminopyrimidine nucleoside triphosphate + Formate + H+  (cytosol)
   Genes: g.241318.CDS.1197

20. GTP 7, 8-8, 9-Dihydrolase, EC 3.5.4.16
   2,5-Diaminopyrimidine nucleoside triphosphate → 2,5-Diamino-6-(5-triphosphoryl-3,4-trihydroxy-2-oxopentyl)- amino-4-oxopyrimidine  (cytosol)
   Genes: g.241318.CDS.1197

21. 2-Amino-4-Hydroxy-6- (Erythro-1, 2, 3-Trihydroxypropyl) Dihydropteridine Triphosphate 7, 8-8, 9-Dihydrolase, EC 3.5.4.16
   7,8-dihydroneopterin 3-triphosphate(4-) + H2O → 2,5-Diamino-6-(5-triphosphoryl-3,4-trihydroxy-2-oxopentyl)- amino-4-oxopyrimidine  (cytosol)
   Genes: g.241318.CDS.1197

Subsystem: Folate metabolism